SRR9206344.asm1 (Gibbons-Lab/2021_microbiome_course_data): NAD Metabolism
Organism: an organism or community that the file does not name
7 reactions and 6 genes.
The model file names no subsystems; reactions are grouped by the subsystem or pathway that their identifiers have in BiGG, VMH, KEGG or MetaCyc, so a group may be only a fragment of its pathway.

reaction | equation | compartment | EC | gene rule | PMID
Deamino-NAD+ nucleotidohydrolase | Deamino-NAD+ + H2O -> AMP + 2 H+ + Nicotinate D-ribonucleotide | cytosol | 3.6.1.22, 3.6.1.9 | k141_38_3 | -
5'-nucleotidase | H2O + Nicotinate D-ribonucleotide -> Nicotinate D-ribonucleoside + Phosphate | cytosol | 3.1.3.-, 3.1.3.5 | k141_51_63 | -
Nicotinate-mononucleotide adenylyltransferase | ATP + Deamino-NAD+ + L-Glutamine + H2O -> AMP + L-Glutamate + H+ + NAD+ + Diphosphate | cytosol | 6.3.5.1 | k141_13_44 or k141_16_3 | -
Nicotinamide ribonucleotide phosphohydrolase | H2O + NMN -> Phosphate + N Ribosylnicotinamide | cytosol | 3.1.3.-, 3.1.3.5 | k141_51_63 | -
Purine nucleoside phosphorylase | Phosphate + N Ribosylnicotinamide <-> H+ + Nicotinamide + Alpha-D-Ribose 1-phosphate | cytosol | 2.4.2.1 | k141_42_23 or k141_68_61 | -
NMN synthetase | H+ + Nicotinamide + 5-Phospho-alpha-D-ribose 1-diphosphate -> NMN + Diphosphate | cytosol | 2.4.2.12 | - | -
Nucleotide phosphatase | H+ + Nicotinate + Alpha-D-Ribose 1-phosphate -> Nicotinate D-ribonucleoside + Phosphate | cytosol | 2.4.2.1 | k141_68_61 | -

Genes: k141_38_3, k141_13_44, k141_16_3, k141_51_63, k141_68_61, k141_42_23